UDP-N-acetyl-D-glucosamine biosynthesis I in Turicimonas muris
Subsystem of YL45 (AGStecher/OMM12-Resource), a genome-scale metabolic model of Turicimonas muris. It holds 9 reactions and 4 genes.

1. D-glucose-6-phosphate aldose-ketose-isomerase, EC 5.3.1.9
   D-glucose-6-phosphate <=> D-fructose-6-phosphate  (cytosol)
   Genes: QQQ97634_1

2. L-glutamine:D-fructose-6-phosphate isomerase (deaminating), EC 2.6.1.16, 5.3.1.19
   L-Glutamine + D-fructose-6-phosphate <=> L-Glutamate + D-Glucosamine phosphate  (cytosol)
   Genes: QQQ95704_1

3. L-glutamine:D-fructose-6-phosphate isomerase (deaminating), EC 2.6.1.16, 5.3.1.19
   L-Glutamine + 6-O-phosphonato-beta-D-fructofuranose <=> L-Glutamate + D-Glucosamine phosphate  (cytosol)
   Genes: QQQ95704_1

4. D-Glucosamine 1-phosphate 1,6-phosphomutase, EC 5.4.2.10
   D-Glucosamine1-phosphate <=> D-Glucosamine phosphate  (cytosol)
   Genes: QQQ96078_1

5. beta-D-Glucose 6-phosphate ketol-isomerase, EC 5.3.1.9
   beta-D-Glucose 6-phosphate <=> D-fructose-6-phosphate  (cytosol)
   Genes: QQQ97634_1

6. alpha-D-Glucose 6-phosphate ketol-isomerase, EC 5.3.1.9
   D-glucose-6-phosphate <=> beta-D-Glucose 6-phosphate  (cytosol)
   Genes: QQQ97634_1

7. Acetyl-CoA:D-glucosamine-1-phosphate N-acetyltransferase, EC 2.3.1.157
   Acetyl-CoA + D-Glucosamine1-phosphate => H+ + CoA + N-Acetyl-D-glucosamine1-phosphate  (cytosol)
   Genes: QQQ95703_1

8. UTP:N-acetyl-alpha-D-glucosamine-1-phosphate uridylyltransferase, EC 2.7.7.23
   UTP + N-Acetyl-D-glucosamine1-phosphate <=> PPi + UDP-N-acetylglucosamine  (cytosol)
   Genes: QQQ95703_1

9. alpha-D-Glucose 6-phosphate ketol-isomerase, EC 5.3.1.9
   6-O-phosphonato-alpha-D-glucopyranose <=> 6-O-phosphonato-beta-D-fructofuranose  (cytosol)
   Genes: QQQ97634_1